One subsystem of SRR9205540.asm1 (Gibbons-Lab/2021_microbiome_course_data), a genome-scale metabolic model of an organism or community that the file does not name: 6 reactions and 3 genes.
The model file names no subsystems; reactions are grouped by the subsystem or pathway that their identifiers have in BiGG, VMH, KEGG or MetaCyc, so a group may be only a fragment of its pathway.

1. 2 Methylprop 2 enoyl CoA  2 Methylbut 2 enoyl CoA, EC 4.2.1.17
   Trans-2-Methylbut-2-enoyl-CoA + H2O → (S)-3-Hydroxy-2-methylbutyryl-CoA  (cytosol)
   Rhea 31119, 31120; KEGG R04204; MetaNetX MNXR97894

2. 3 hydroxyacyl CoA dehydrogenase  2 Methylacetoacetyl CoA, EC 1.1.1.178, 1.1.1.35
   (S)-3-Hydroxy-2-methylbutyryl-CoA + NAD+ ⇌ 2-Methyl-3-acetoacetyl-CoA + H+ + NADH  (cytosol)
   Genes: k141_49_57
   Rhea 13281, 13282; KEGG R04203; MetaNetX MNXR100550

3. 2-Methylacetyl-CoA thiolase, EC 2.3.1.16, 2.3.1.9
   2-Methyl-3-acetoacetyl-CoA + CoA → Acetyl-CoA + Propanoyl-CoA  (cytosol)
   Rhea 30719, 30720; KEGG R00927; MetaNetX MNXR95195

4. 2-oxoisovalerate dehydrogenase (acylating; 4-methyl-2-oxopentaoate), EC 1.2.1.25
   4-Methyl-2-oxopentanoate + CoA + NAD+ ⇌ CO2 + Isovaleryl-CoA + NADH  (cytosol)
   Genes: k141_17_172 or k141_64_1
   Rhea 25177, 25178; KEGG R01651; MetaNetX MNXR102172

5. 2-oxoisovalerate dehydrogenase (acylating; 3-methyl-2-oxobutanoate), EC 1.2.1.25
   3-Methyl-2-oxobutanoate + CoA + NAD+ → CO2 + Isobutyryl-CoA + NADH  (cytosol)
   Genes: k141_17_172 or k141_64_1
   Rhea 13997, 13998; KEGG R01210; MetaNetX MNXR102173

6. 2-oxoisovalerate dehydrogenase (acylating; 3-methyl-2-oxopentanoate), EC 1.2.1.25
   (S)-3-Methyl-2-oxopentanoate + CoA + NAD+ → 2-Methylbutanoyl-CoA + CO2 + NADH  (cytosol)
   Genes: k141_17_172 or k141_64_1
   Rhea 30907, 30908; MetaNetX MNXR102174

Subsystem: Valine, leucine and isoleucine degradation